One subsystem of v4.1.2 (Halion1/dFBA-Y.lipo), a genome-scale metabolic model of Yarrowia lipolytica: 36 reactions and 35 genes.

1. alanyl-tRNA synthetase, EC 6.1.1.7
   ATP + L-alanine + tRNA(Ala) → AMP + diphosphate + Ala-tRNA(Ala)  (cytoplasm)
   Genes: YALI0B04180g
   Evidence: PMID 7761427
   Note: Reaction included due to bidirectional BLAST with S. cerevisiae gene, added by getModelFromHomology

2. amidase, EC 6.3.5.7
   4-guanidinobutanamide + H2O → 4-guanidinobutanoic acid + ammonium  (cytoplasm)
   Genes: YALI0F23441g
   Note: Reaction included due to orthology and bidirectional BLAST with S. cerevisiae gene, added by getModelFromHomology

3. arginyl-tRNA synthetase, EC 6.1.1.19
   ATP + L-arginine + tRNA(Arg) → AMP + Arg-tRNA(Arg) + diphosphate  (cytoplasm)
   Genes: YALI0E17985g
   Note: Reaction included due to orthology and bidirectional BLAST with S. cerevisiae gene, added by getModelFromHomology

4. arginyl-tRNA synthetase, EC 6.1.1.19
   ATP + L-arginine + tRNA(Arg), mitchondrial → AMP + Arg-tRNA(Arg) + diphosphate  (mitochondrion)
   Genes: YALI0E17985g
   Note: Reaction included due to orthology and bidirectional BLAST with S. cerevisiae gene, added by getModelFromHomology

5. Asparaginyl-tRNA synthetase, EC 6.1.1.22
   ATP + L-asparagine + tRNA(Asn) → AMP + Asn-tRNA(Asn) + diphosphate  (cytoplasm)
   Genes: YALI0E05005g
   Evidence: PMID 9605503
   Note: Reaction included due to orthology and bidirectional BLAST with S. cerevisiae gene, added by getModelFromHomology

6. asparaginyl-tRNA synthetase, miotchondrial, EC 6.1.1.22
   ATP + L-asparagine + tRNA(Asn), mitchondrial → AMP + diphosphate + Asn-tRNA(Asn)  (mitochondrion)
   Genes: YALI0E04939g
   Evidence: PMID 9605503
   Note: Reaction included due to bidirectional BLAST with S. cerevisiae gene, added by getModelFromHomology

7. Aspartyl-tRNA synthetase, EC 6.1.1.12
   ATP + L-aspartate + tRNA(Asp) → AMP + Asp-tRNA(Asp) + diphosphate  (cytoplasm)
   Genes: YALI0D22264g
   Evidence: PMID 3902099
   Note: Reaction included due to orthology and bidirectional BLAST with S. cerevisiae gene, added by getModelFromHomology

8. Aspartyl-tRNA synthetase, EC 6.1.1.12
   ATP + L-aspartate + tRNA(Asp), mitchondrial → AMP + Asp-tRNA(Asp) + diphosphate  (mitochondrion)
   Genes: YALI0F26433g
   Evidence: PMID 2668951
   Note: Reaction included due to orthology and bidirectional BLAST with S. cerevisiae gene, added by getModelFromHomology

9. cysteinyl-tRNA synthetase, EC 6.1.1.16
   ATP + L-cysteine + tRNA(Cys) → AMP + Cys-tRNA(Cys) + diphosphate  (cytoplasm)
   Genes: YALI0D15268g
   Evidence: PMID 9523015
   Note: Reaction included due to orthology and bidirectional BLAST with S. cerevisiae gene, added by getModelFromHomology

10. glutaminyl-tRNA synthetase, EC 6.1.1.18
   ATP + L-glutamine + tRNA(Gln) → AMP + diphosphate + Gln-tRNA(Gln)  (cytoplasm)
   Genes: YALI0C03674g
   Evidence: PMID 2991203
   Note: Reaction included due to orthology and bidirectional BLAST with S. cerevisiae gene, added by getModelFromHomology

11. glutamyl-tRNA synthetase, EC 6.1.1.17
   ATP + L-glutamate + tRNA(Glu) → AMP + diphosphate + Glu-tRNA(Glu)  (cytoplasm)
   Genes: YALI0E28468g
   Note: Reaction included due to orthology and bidirectional BLAST with S. cerevisiae gene, added by getModelFromHomology

12. glutamyl-tRNA synthetase, EC 6.1.1.17
   ATP + L-glutamate + tRNA(Glu), mitchondrial → AMP + diphosphate + Glu-tRNA(Glu)  (mitochondrion)
   Genes: YALI0E17919g
   Evidence: PMID 7607232
   Note: Reaction included due to orthology and bidirectional BLAST with S. cerevisiae gene, added by getModelFromHomology

13. glycyl-tRNA synthetase, EC 6.1.1.14
   ATP + L-glycine + tRNA(Gly) → AMP + diphosphate + Gly-tRNA(Gly)  (cytoplasm)
   Genes: YALI0E14597g
   Evidence: PMID 10874035
   Note: Reaction included due to bidirectional BLAST with S. cerevisiae gene, added by getModelFromHomology

14. histidyl-tRNA synthetase, EC 6.1.1.21
   ATP + L-histidine + tRNA(His) → AMP + diphosphate + His-tRNA(His)  (cytoplasm)
   Genes: YALI0E13123g
   Evidence: PMID 1459448
   Note: Reaction included due to orthology and bidirectional BLAST with S. cerevisiae gene, added by getModelFromHomology

15. histidyl-tRNA synthetase, EC 6.1.1.21
   ATP + L-histidine + tRNA(His), mitchondrial → AMP + diphosphate + His-tRNA(His)  (mitochondrion)
   Genes: YALI0E13123g
   Evidence: PMID 1459448
   Note: Reaction included due to orthology and bidirectional BLAST with S. cerevisiae gene, added by getModelFromHomology

16. isoleucyl-tRNA synthetase, EC 6.1.1.5
   ATP + L-isoleucine + tRNA(Ile) → AMP + diphosphate + Ile-tRNA(Ile)  (cytoplasm)
   Genes: YALI0A00264g
   Evidence: PMID 7619074
   Note: Reaction included due to orthology and bidirectional BLAST with S. cerevisiae gene, added by getModelFromHomology

17. isoleucyl-tRNA synthetase, EC 6.1.1.5
   ATP + L-isoleucine + tRNA(Ile), mitchondrial → AMP + diphosphate + Ile-tRNA(Ile)  (mitochondrion)
   Genes: YALI0C10780g
   Evidence: PMID 7607232
   Note: Reaction included due to orthology and bidirectional BLAST with S. cerevisiae gene, added by getModelFromHomology

18. leucyl-tRNA synthetase, EC 6.1.1.4
   ATP + L-leucine + tRNA(Leu) → AMP + diphosphate + Leu-tRNA(Leu)  (cytoplasm)
   Genes: YALI0E24607g
   Evidence: PMID 9742237
   Note: Reaction included due to orthology and bidirectional BLAST with S. cerevisiae gene, added by getModelFromHomology

19. leucyl-tRNA synthetase, EC 6.1.1.4
   ATP + L-leucine + tRNA(Leu), mitchondrial → AMP + diphosphate + Leu-tRNA(Leu)  (mitochondrion)
   Genes: YALI0F02299g
   Evidence: PMID 1990003
   Note: Reaction included due to orthology and bidirectional BLAST with S. cerevisiae gene, added by getModelFromHomology

20. lysyl-tRNA synthetase, EC 6.1.1.6
   ATP + L-lysine + tRNA(Lys) → AMP + diphosphate + Lys-tRNA(Lys)  (cytoplasm)
   Genes: YALI0F16291g
   Evidence: PMID 2903861
   Note: Reaction included due to orthology and bidirectional BLAST with S. cerevisiae gene, added by getModelFromHomology

21. lysyl-tRNA synthetase, EC 6.1.1.6
   ATP + L-lysine + tRNA(Lys), mitchondrial → AMP + diphosphate + Lys-tRNA(Lys)  (mitochondrion)
   Genes: YALI0D23639g
   Evidence: PMID 2016746
   Note: Reaction included due to orthology with S. cerevisiae gene, added by getModelFromHomology

22. methionyl-tRNA synthetase, EC 6.1.1.10
   ATP + L-methionine + tRNA(Met) → AMP + diphosphate + Met-tRNA(Met)  (cytoplasm)
   Genes: YALI0F29843g
   Evidence: PMID 6304034
   Note: Reaction included due to orthology and bidirectional BLAST with S. cerevisiae gene, added by getModelFromHomology

23. methionyl-tRNA synthetase, EC 6.1.1.10
   ATP + L-methionine + tRNA(Met), mitchondrial → AMP + diphosphate + Met-tRNA(Met)  (mitochondrion)
   Genes: YALI0D03619g
   Evidence: PMID 2645139
   Note: Reaction included due to orthology and bidirectional BLAST with S. cerevisiae gene, added by getModelFromHomology

24. methionyl-tRNA formyltransferase, EC 2.1.2.9
   10-formyl-THF + Met-tRNA(Met) → fMet-tRNA(fMet) + H+ + THF  (mitochondrion)
   Genes: YALI0F06820g
   Note: Reaction included due to orthology with S. cerevisiae gene, added by getModelFromHomology

25. phenylalanyl-tRNA synthetase, EC 6.1.1.20
   ATP + L-phenylalanine + tRNA(Phe) → AMP + diphosphate + Phe-tRNA(Phe)  (cytoplasm)
   Genes: YALI0D16643g and YALI0E22979g
   Evidence: PMID 3049607
   Note: Reaction included due to bidirectional BLAST with S. cerevisiae gene, added by getModelFromHomology

26. phenylalanyl-tRNA synthetase, EC 6.1.1.20
   ATP + L-phenylalanine + tRNA(Phe), mitchondrial → AMP + diphosphate + Phe-tRNA(Phe)  (mitochondrion)
   Genes: YALI0C18535g
   Evidence: PMID 3029120
   Note: Reaction included due to orthology and bidirectional BLAST with S. cerevisiae gene, added by getModelFromHomology

27. prolyl-tRNA synthetase, EC 6.1.1.15
   ATP + L-proline + tRNA(Pro) → AMP + diphosphate + H+ + Pro-tRNA(Pro)  (cytoplasm)
   Genes: YALI0E05027g
   Note: Reaction included due to orthology and bidirectional BLAST with S. cerevisiae gene, added by getModelFromHomology

28. seryl-tRNA synthetase, EC 6.1.1.11
   ATP + L-serine + tRNA(Ser) → AMP + diphosphate + Ser-tRNA(Ser)  (cytoplasm)
   Genes: YALI0B05918g or YALI0F02629g
   Evidence: PMID 3031581
   Note: Reaction included due to orthology and bidirectional BLAST with S. cerevisiae gene, added by getModelFromHomology

29. threonyl-tRNA synthetase, EC 6.1.1.3
   ATP + L-threonine + tRNA(Thr) → AMP + diphosphate + Thr-tRNA(Thr)  (cytoplasm)
   Genes: YALI0A09427g or YALI0F11231g
   Evidence: PMID 2995918

30. threonyl-tRNA synthetase, EC 6.1.1.3
   ATP + L-threonine + tRNA(Thr), mitchondrial → AMP + diphosphate + Thr-tRNA(Thr)  (mitochondrion)
   Genes: YALI0A09427g or YALI0F11231g
   Evidence: PMID 2999113

31. tryptophanyl-tRNA synthetase, EC 6.1.1.2
   ATP + L-tryptophan + tRNA(Trp) → AMP + diphosphate + Trp-tRNA(Trp)  (cytoplasm)
   Genes: YALI0B08943g
   Evidence: PMID 9046085
   Note: Reaction included due to orthology and bidirectional BLAST with S. cerevisiae gene, added by getModelFromHomology

32. tryptophanyl-tRNA synthetase, EC 6.1.1.2
   ATP + L-tryptophan + tRNA(Trp), mitchondrial → AMP + diphosphate + Trp-tRNA(Trp)  (mitochondrion)
   Genes: YALI0C18425g
   Evidence: PMID 2999114
   Note: Reaction included due to orthology and bidirectional BLAST with S. cerevisiae gene, added by getModelFromHomology

33. tyrosyl-tRNA synthetase, EC 6.1.1.1
   ATP + L-tyrosine + tRNA(Tyr) → AMP + diphosphate + Tyr-tRNA(Tyr)  (cytoplasm)
   Genes: YALI0C15224g
   Evidence: PMID 8509419
   Note: Reaction included due to orthology and bidirectional BLAST with S. cerevisiae gene, added by getModelFromHomology

34. tyrosyl-tRNA synthetase, EC 6.1.1.1
   ATP + L-tyrosine + tRNA(Tyr), mitchondrial → AMP + diphosphate + Tyr-tRNA(Tyr)  (mitochondrion)
   Genes: YALI0E29139g
   Evidence: PMID 3315228
   Note: Reaction included due to orthology with S. cerevisiae gene, added by getModelFromHomology

35. valyl-tRNA synthetase, EC 6.1.1.9
   ATP + L-valine + tRNA(Val) → AMP + diphosphate + Val-tRNA(Val)  (cytoplasm)
   Genes: YALI0F20218g
   Evidence: PMID 3294828
   Note: Reaction included due to orthology and bidirectional BLAST with S. cerevisiae gene, added by getModelFromHomology

36. valyl-tRNA synthetase, EC 6.1.1.9
   ATP + L-valine + tRNA(Val), mitchondrial → AMP + diphosphate + Val-tRNA(Val)  (mitochondrion)
   Genes: YALI0F20218g
   Evidence: PMID 3294828
   Note: Reaction included due to orthology and bidirectional BLAST with S. cerevisiae gene, added by getModelFromHomology

Subsystem: Aminoacyl-tRNA biosynthesis